One subsystem of AGORA2 Enterococcus faecalis ERV31, a genome-scale metabolic model of Enterococcus faecalis ERV31, version 2.01: 3 reactions and 7 genes.

- Biotin amide + H2O <-> Biotin + Ammonium in the cytosol. Biotin-amide amidohydrolase, encoded by HMPREF1332_RS07725 or HMPREF1332_RS09010.
- Holocarboxylase (biotin covalent bound to Lys residue of apoC) + ATP + Bicarbonate -> ADP + Carboxybiotin-carboxyl-carrier protein + H+ + phosphate in the cytosol. biotin-carboxyl-carrier-protein:carbon-dioxide ligase (ADP-forming), encoded by (HMPREF1332_RS15155 and HMPREF1332_RS07945 and unknown gene and HMPREF1332_RS15165) or (WP_002379523.1 or WP_002382795.1).
- Biocytin + H2O -> Biotin + L-lysine in the cytosol. Biotinidase (Biotin) (EC 3.5.1.12), encoded by HMPREF1332_RS09010 or HMPREF1332_RS07725.

Genes: HMPREF1332_RS07725, HMPREF1332_RS09010, HMPREF1332_RS15155, HMPREF1332_RS07945, HMPREF1332_RS15165, WP_002379523.1, WP_002382795.1

Subsystem: Biotin metabolism